A KEGG organism pathway
Organism: Pseudomonas syringae CC1557 (Prokaryotes > Bacteria > other Gammaproteobacteria > Pseudomonas)
Derived from the reference map by orthology, which does not show that the pathway is active here.

[Reactions]
UDP-glucose <=> UDP-glucuronate. UDP-glucose + H2O + 2 NAD+ <=> UDP-glucuronate + 2 NADH + 2 H+ (R00286, EC 1.1.1.22). Catalysed by UDPglucose 6-dehydrogenase: N018_13770.
D-Xylulose <=> D-Xylulose 5-phosphate. ATP + D-Xylulose <=> ADP + D-Xylulose 5-phosphate (R01639, EC 2.7.1.17). Catalysed by xylulokinase: N018_15120, N018_14435.
D-Glucose 1-phosphate => UDP-glucose. UTP + D-Glucose 1-phosphate <=> Diphosphate + UDP-glucose (R00289, EC 2.7.7.9). Catalysed by UTP--glucose-1-phosphate uridylyltransferase: N018_11655.
2,5-Dioxopentanoate => 2-Oxoglutarate. 2,5-Dioxopentanoate + NADP+ + H2O <=> 2-Oxoglutarate + NADPH + H+ (R00264, EC 1.2.1.26). Catalysed by 2,5-dioxopentanoate dehydrogenase: N018_15855.
D-Xylose <=> D-Xylulose (R01432, EC 5.3.1.5). Catalysed by xylose isomerase: N018_12785.
D-Ribulose 5-phosphate <=> D-Xylulose 5-phosphate (R01529, EC 5.1.3.1). Catalysed by ribulose-phosphate 3-epimerase: N018_02680.
D-Ribulose 1-phosphate <=> Glycerone phosphate + Glycolaldehyde (R12696, EC 4.1.2.17). Catalysed by L-fuculose-phosphate aldolase: N018_14430.

The pathway described above: Pentose and glucuronate interconversions - Pseudomonas syringae CC1557
KEGG pathway psyr00040
Class: Metabolism > Carbohydrate metabolism
